Pathway: Biosynthesis of secondary metabolites - Clostridium beijerinckii ATCC 35702 (part 1 of 2)
KEGG pathway cbz01110
Organism: Clostridium beijerinckii ATCC 35702 (Prokaryotes > Bacteria > Clostridia > Clostridium)
Derived from the reference map by orthology, which does not show that the pathway is active here.
Class: Pathway map

[Valine/isoleucine biosynthesis, pyruvate => valine / 2-oxobutanoate => isoleucine (module M00019, complete in this genome)]
1. Pyruvate <=> (S)-2-Acetolactate. (S)-2-Acetolactate + CO2 <=> 2 Pyruvate (R00226, EC 2.2.1.6). Catalysed by acetolactate synthase I/II/III large subunit: Cbs_0217, Cbs_2646, Cbs_2730, Cbs_2868; acetolactate synthase I/III small subunit: Cbs_0212, Cbs_2647.
2. (S)-2-Acetolactate <=> 3-Hydroxy-3-methyl-2-oxobutanoic acid (R05071, EC 1.1.1.86). Catalysed by ketol-acid reductoisomerase: Cbs_0218.
3. 3-Hydroxy-3-methyl-2-oxobutanoic acid <=> (R)-2,3-Dihydroxy-3-methylbutanoate. (R)-2,3-Dihydroxy-3-methylbutanoate + NADP+ <=> 3-Hydroxy-3-methyl-2-oxobutanoic acid + NADPH + H+ (R04440, EC 1.1.1.86). Catalysed by ketol-acid reductoisomerase: Cbs_0218.
  Alternative to steps 2-3: (S)-2-Acetolactate => (R)-2,3-Dihydroxy-3-methylbutanoate. (R)-2,3-Dihydroxy-3-methylbutanoate + NADP+ <=> (S)-2-Acetolactate + NADPH + H+ (R04439, EC 1.1.1.86). Catalysed by ketol-acid reductoisomerase: Cbs_0218.
4. (R)-2,3-Dihydroxy-3-methylbutanoate <=> 3-Methyl-2-oxobutanoic acid. (R)-2,3-Dihydroxy-3-methylbutanoate <=> 3-Methyl-2-oxobutanoic acid + H2O (R04441, EC 4.2.1.9). Catalysed by dihydroxy-acid dehydratase: Cbs_1510, Cbs_4095, Cbs_4127.
5. 3-Methyl-2-oxobutanoic acid <=> L-Valine. L-Valine + 2-Oxoglutarate <=> 3-Methyl-2-oxobutanoic acid + L-Glutamate (R01214, EC 2.6.1.42). Catalysed by branched-chain amino acid aminotransferase: Cbs_1043, Cbs_4313.
6. New starting compound: 2-Oxobutanoate <=> (S)-2-Aceto-2-hydroxybutanoate. Pyruvate + 2-Oxobutanoate <=> (S)-2-Aceto-2-hydroxybutanoate + CO2 (R08648, EC 2.2.1.6). Catalysed by acetolactate synthase I/II/III large subunit: Cbs_0217, Cbs_2646, Cbs_2730, Cbs_2868; acetolactate synthase I/III small subunit: Cbs_0212, Cbs_2647.
7. (S)-2-Aceto-2-hydroxybutanoate <=> (R)-3-Hydroxy-3-methyl-2-oxopentanoate (R05069, EC 1.1.1.86). Catalysed by ketol-acid reductoisomerase: Cbs_0218.
8. (R)-3-Hydroxy-3-methyl-2-oxopentanoate <=> (R)-2,3-Dihydroxy-3-methylpentanoate. (R)-2,3-Dihydroxy-3-methylpentanoate + NADP+ <=> (R)-3-Hydroxy-3-methyl-2-oxopentanoate + NADPH + H+ (R05068, EC 1.1.1.86). Catalysed by ketol-acid reductoisomerase: Cbs_0218.
9. (R)-2,3-Dihydroxy-3-methylpentanoate <=> (S)-3-Methyl-2-oxopentanoic acid. (R)-2,3-Dihydroxy-3-methylpentanoate <=> (S)-3-Methyl-2-oxopentanoic acid + H2O (R05070, EC 4.2.1.9). Catalysed by dihydroxy-acid dehydratase: Cbs_1510, Cbs_4095, Cbs_4127.
10. (S)-3-Methyl-2-oxopentanoic acid <=> L-Isoleucine. L-Isoleucine + 2-Oxoglutarate <=> (S)-3-Methyl-2-oxopentanoic acid + L-Glutamate (R02199, EC 2.6.1.42). Catalysed by branched-chain amino acid aminotransferase: Cbs_1043, Cbs_4313.

[Histidine biosynthesis, PRPP => histidine (module M00026, complete in this genome)]
1. 5-Phospho-alpha-D-ribose 1-diphosphate <=> 1-(5-Phospho-D-ribosyl)-ATP. 1-(5-Phospho-D-ribosyl)-ATP + Diphosphate <=> ATP + 5-Phospho-alpha-D-ribose 1-diphosphate (R01071, EC 2.4.2.17). Catalysed by ATP phosphoribosyltransferase: Cbs_1316; ATP phosphoribosyltransferase regulatory subunit: Cbs_1315.
2. 1-(5-Phospho-D-ribosyl)-ATP <=> Phosphoribosyl-AMP. 1-(5-Phospho-D-ribosyl)-ATP + H2O <=> Phosphoribosyl-AMP + Diphosphate (R04035, EC 3.6.1.31). Catalysed by phosphoribosyl-ATP pyrophosphohydrolase: Cbs_1324.
3. Phosphoribosyl-AMP <=> 5-(5-Phospho-D-ribosylaminoformimino)-1-(5-phosphoribosyl)-imidazole-4-carboxamide. Phosphoribosyl-AMP + H2O <=> 5-(5-Phospho-D-ribosylaminoformimino)-1-(5-phosphoribosyl)-imidazole-4-carboxamide (R04037, EC 3.5.4.19). Catalysed by phosphoribosyl-AMP cyclohydrolase: hisI (Cbs_1323).
4. 5-(5-Phospho-D-ribosylaminoformimino)-1-(5-phosphoribosyl)-imidazole-4-carboxamide <=> N-(5'-Phospho-D-1'-ribulosylformimino)-5-amino-1-(5''-phospho-D-ribosyl)-4-imidazolecarboxamide (R04640, EC 5.3.1.16). Catalysed by phosphoribosylformimino-5-aminoimidazole carboxamide ribotide isomerase: Cbs_1321.
5. N-(5'-Phospho-D-1'-ribulosylformimino)-5-amino-1-(5''-phospho-D-ribosyl)-4-imidazolecarboxamide <=> D-erythro-1-(Imidazol-4-yl)glycerol 3-phosphate. N-(5'-Phospho-D-1'-ribulosylformimino)-5-amino-1-(5''-phospho-D-ribosyl)-4-imidazolecarboxamide + L-Glutamine <=> D-erythro-1-(Imidazol-4-yl)glycerol 3-phosphate + 1-(5'-Phosphoribosyl)-5-amino-4-imidazolecarboxamide + L-Glutamate (R04558, EC 4.3.2.10). Catalysed by imidazole glycerol-phosphate synthase subunit HisF: Cbs_1322; imidazole glycerol-phosphate synthase subunit HisH: hisH (Cbs_1320).
6. D-erythro-1-(Imidazol-4-yl)glycerol 3-phosphate <=> 3-(Imidazol-4-yl)-2-oxopropyl phosphate. D-erythro-1-(Imidazol-4-yl)glycerol 3-phosphate <=> 3-(Imidazol-4-yl)-2-oxopropyl phosphate + H2O (R03457, EC 4.2.1.19). Catalysed by imidazoleglycerol-phosphate dehydratase: hisB (Cbs_1319).
7. 3-(Imidazol-4-yl)-2-oxopropyl phosphate <=> L-Histidinol phosphate. L-Histidinol phosphate + 2-Oxoglutarate <=> 3-(Imidazol-4-yl)-2-oxopropyl phosphate + L-Glutamate (R03243, EC 2.6.1.9). Catalysed by histidinol-phosphate aminotransferase: Cbs_1318, Cbs_1812.
8. L-Histidinol phosphate <=> L-Histidinol. L-Histidinol phosphate + H2O <=> L-Histidinol + Orthophosphate (R03013, EC 3.1.3.15). Catalysed by histidinol-phosphatase (PHP family): Cbs_0975, Cbs_2106.
9. L-Histidinol <=> L-Histidinal. L-Histidinol + NAD+ <=> L-Histidinal + NADH + H+ (R03012, EC 1.1.1.23). Catalysed by histidinol dehydrogenase: Cbs_1317.
10. L-Histidinal <=> L-Histidine. L-Histidinal + H2O + NAD+ <=> L-Histidine + NADH + H+ (R01163, EC 1.1.1.23). Catalysed by histidinol dehydrogenase: Cbs_1317.

[C5 isoprenoid biosynthesis, non-mevalonate pathway (module M00096, complete in this genome)]
1. D-Glyceraldehyde 3-phosphate + Pyruvate <=> 1-Deoxy-D-xylulose 5-phosphate. Pyruvate + D-Glyceraldehyde 3-phosphate <=> 1-Deoxy-D-xylulose 5-phosphate + CO2 (R05636, EC 2.2.1.7). Catalysed by 1-deoxy-D-xylulose-5-phosphate synthase: Cbs_1706.
2. 1-Deoxy-D-xylulose 5-phosphate <=> 2-C-Methyl-D-erythritol 4-phosphate. 2-C-Methyl-D-erythritol 4-phosphate + NADP+ <=> 1-Deoxy-D-xylulose 5-phosphate + NADPH + H+ (R05688, EC 1.1.1.267). Catalysed by 1-deoxy-D-xylulose-5-phosphate reductoisomerase: Cbs_1195.
3. 2-C-Methyl-D-erythritol 4-phosphate <=> 4-(Cytidine 5'-diphospho)-2-C-methyl-D-erythritol. 2-C-Methyl-D-erythritol 4-phosphate + CTP <=> 4-(Cytidine 5'-diphospho)-2-C-methyl-D-erythritol + Diphosphate (R05633, EC 2.7.7.60). Catalysed by 2-C-methyl-D-erythritol 4-phosphate cytidylyltransferase: ispD (Cbs_0129).
4. 4-(Cytidine 5'-diphospho)-2-C-methyl-D-erythritol <=> 2-Phospho-4-(cytidine 5'-diphospho)-2-C-methyl-D-erythritol. 4-(Cytidine 5'-diphospho)-2-C-methyl-D-erythritol + ATP <=> 2-Phospho-4-(cytidine 5'-diphospho)-2-C-methyl-D-erythritol + ADP (R05634, EC 2.7.1.148). Catalysed by 4-diphosphocytidyl-2-C-methyl-D-erythritol kinase: ipk (Cbs_0394).
5. 2-Phospho-4-(cytidine 5'-diphospho)-2-C-methyl-D-erythritol <=> 2-C-Methyl-D-erythritol 2,4-cyclodiphosphate. 2-Phospho-4-(cytidine 5'-diphospho)-2-C-methyl-D-erythritol <=> 2-C-Methyl-D-erythritol 2,4-cyclodiphosphate + CMP (R05637, EC 4.6.1.12). Catalysed by 2-C-methyl-D-erythritol 2,4-cyclodiphosphate synthase: ispF (Cbs_0297).
6. 2-C-Methyl-D-erythritol 2,4-cyclodiphosphate <=> 1-Hydroxy-2-methyl-2-butenyl 4-diphosphate. 2-C-Methyl-D-erythritol 2,4-cyclodiphosphate + 2 Reduced ferredoxin <=> 1-Hydroxy-2-methyl-2-butenyl 4-diphosphate + H2O + 2 Oxidized ferredoxin (R08689, EC 1.17.7.1). Catalysed by (E)-4-hydroxy-3-methylbut-2-enyl-diphosphate synthase: ispG (Cbs_1197). Alternatively: 1-Hydroxy-2-methyl-2-butenyl 4-diphosphate + H2O + Oxidized flavodoxin <=> 2-C-Methyl-D-erythritol 2,4-cyclodiphosphate + Reduced flavodoxin (R10859, EC 1.17.7.3). Catalysed by (E)-4-hydroxy-3-methylbut-2-enyl-diphosphate synthase: ispG.
7. 1-Hydroxy-2-methyl-2-butenyl 4-diphosphate <=> Isopentenyl diphosphate. 1-Hydroxy-2-methyl-2-butenyl 4-diphosphate + 2 Reduced ferredoxin + 2 H+ <=> Isopentenyl diphosphate + 2 Oxidized ferredoxin + H2O (R05884, EC 1.17.7.4). Catalysed by 4-hydroxy-3-methylbut-2-en-1-yl diphosphate reductase: Cbs_2545.
8. Isopentenyl diphosphate <=> Dimethylallyl diphosphate (R01123, EC 5.3.3.2). Catalysed by isopentenyl-diphosphate Delta-isomerase: Cbs_3081.

[Tryptophan biosynthesis, chorismate => tryptophan (module M00023, complete in this genome)]
1. Chorismate <=> Anthranilate. Chorismate + Ammonia <=> Anthranilate + Pyruvate + H2O (R00985, EC 4.1.3.27). Catalysed by anthranilate synthase component I: Cbs_1749; anthranilate synthase component II: Cbs_1750. Alternatively: Chorismate + L-Glutamine <=> Anthranilate + Pyruvate + L-Glutamate (R00986, EC 4.1.3.27). Catalysed by anthranilate synthase component I: Cbs_1749; anthranilate synthase component II: Cbs_1750.
2. Anthranilate <=> N-(5-Phospho-D-ribosyl)anthranilate. N-(5-Phospho-D-ribosyl)anthranilate + Diphosphate <=> Anthranilate + 5-Phospho-alpha-D-ribose 1-diphosphate (R01073, EC 2.4.2.18). Catalysed by anthranilate phosphoribosyltransferase: trpD (Cbs_1751).
3. N-(5-Phospho-D-ribosyl)anthranilate <=> 1-(2-Carboxyphenylamino)-1-deoxy-D-ribulose 5-phosphate (R03509, EC 5.3.1.24). Catalysed by phosphoribosylanthranilate isomerase: Cbs_1753.
4. 1-(2-Carboxyphenylamino)-1-deoxy-D-ribulose 5-phosphate <=> Indoleglycerol phosphate. 1-(2-Carboxyphenylamino)-1-deoxy-D-ribulose 5-phosphate <=> Indoleglycerol phosphate + CO2 + H2O (R03508, EC 4.1.1.48). Catalysed by indole-3-glycerol phosphate synthase: Cbs_1752.
5. Indoleglycerol phosphate <=> L-Tryptophan. L-Serine + Indoleglycerol phosphate <=> L-Tryptophan + D-Glyceraldehyde 3-phosphate + H2O (R02722, EC 4.2.1.20). Catalysed by tryptophan synthase alpha chain: Cbs_1755; tryptophan synthase beta chain: Cbs_1754.

[Threonine biosynthesis, aspartate => homoserine => threonine (module M00018, complete in this genome)]
1. L-Aspartate <=> 4-Phospho-L-aspartate. ATP + L-Aspartate <=> ADP + 4-Phospho-L-aspartate (R00480, EC 2.7.2.4). Catalysed by aspartate kinase: Cbs_1211, Cbs_4207.
2. 4-Phospho-L-aspartate <=> L-Aspartate 4-semialdehyde. L-Aspartate 4-semialdehyde + Orthophosphate + NADP+ <=> 4-Phospho-L-aspartate + NADPH + H+ (R02291, EC 1.2.1.11). Catalysed by aspartate-semialdehyde dehydrogenase: Cbs_0518, Cbs_1797.
3. L-Aspartate 4-semialdehyde <=> L-Homoserine. L-Homoserine + NAD+ <=> L-Aspartate 4-semialdehyde + NADH + H+ (R01773, EC 1.1.1.3). Catalysed by homoserine dehydrogenase: Cbs_1551. Alternatively: L-Homoserine + NADP+ <=> L-Aspartate 4-semialdehyde + NADPH + H+ (R01775, EC 1.1.1.3). Catalysed by homoserine dehydrogenase: Cbs_1551.
4. L-Homoserine <=> O-Phospho-L-homoserine. ATP + L-Homoserine <=> ADP + O-Phospho-L-homoserine (R01771, EC 2.7.1.39). Catalysed by homoserine kinase: Cbs_1294.
5. O-Phospho-L-homoserine <=> L-Threonine. O-Phospho-L-homoserine + H2O <=> L-Threonine + Orthophosphate (R01466, EC 4.2.3.1). Catalysed by threonine synthase: Cbs_1293.

[Pantothenate biosynthesis, valine/L-aspartate => pantothenate (module M00119, complete in this genome)]
1. L-Valine <=> 3-Methyl-2-oxobutanoic acid. Reaction R01214 (Cbs_1043, Cbs_4313), as in step 5 of module M00019.
2. 3-Methyl-2-oxobutanoic acid <=> 2-Dehydropantoate. 5,10-Methylenetetrahydrofolate + 3-Methyl-2-oxobutanoic acid + H2O <=> Tetrahydrofolate + 2-Dehydropantoate (R01226, EC 2.1.2.11). Catalysed by 3-methyl-2-oxobutanoate hydroxymethyltransferase: panB (Cbs_2610).
3. 2-Dehydropantoate <=> (R)-Pantoate. (R)-Pantoate + NADP+ <=> 2-Dehydropantoate + NADPH + H+ (R02472, EC 1.1.1.169). Catalysed by 2-dehydropantoate 2-reductase: Cbs_1233, Cbs_1960, Cbs_3592.
4. New starting compound: L-Aspartate <=> beta-Alanine. L-Aspartate <=> beta-Alanine + CO2 (R00489, EC 4.1.1.11). Catalysed by aspartate 1-decarboxylase: Cbs_2608.
5. (R)-Pantoate + beta-Alanine <=> Pantothenate. ATP + (R)-Pantoate + beta-Alanine <=> AMP + Diphosphate + Pantothenate (R02473, EC 6.3.2.1). Catalysed by pantoate--beta-alanine ligase: panC (Cbs_2609).

[Leucine biosynthesis, 2-oxoisovalerate => 2-oxoisocaproate (module M00432, complete in this genome)]
1. 3-Methyl-2-oxobutanoic acid + Acetyl-CoA <=> alpha-Isopropylmalate. alpha-Isopropylmalate + CoA <=> Acetyl-CoA + 3-Methyl-2-oxobutanoic acid + H2O (R01213, EC 2.3.3.13). Catalysed by 2-isopropylmalate synthase: Cbs_0213, Cbs_2175.
2. alpha-Isopropylmalate <=> (2R,3S)-3-Isopropylmalate. alpha-Isopropylmalate <=> 2-Isopropylmaleate + H2O (R03968, EC 4.2.1.33). Catalysed by 3-isopropylmalate/(R)-2-methylmalate dehydratase large subunit: Cbs_0214; 3-isopropylmalate/(R)-2-methylmalate dehydratase small subunit: leuD (Cbs_0215). Then: (2R,3S)-3-Isopropylmalate <=> 2-Isopropylmaleate + H2O (R04001, EC 4.2.1.33). Catalysed by 3-isopropylmalate/(R)-2-methylmalate dehydratase large subunit: Cbs_0214; 3-isopropylmalate/(R)-2-methylmalate dehydratase small subunit: leuD.
3. (2R,3S)-3-Isopropylmalate => 4-Methyl-2-oxopentanoate. (2R,3S)-3-Isopropylmalate + NAD+ <=> (2S)-2-Isopropyl-3-oxosuccinate + NADH + H+ (R04426, EC 1.1.1.85). Catalysed by 3-isopropylmalate dehydrogenase: Cbs_0216. Then: 4-Methyl-2-oxopentanoate + CO2 <=> (2S)-2-Isopropyl-3-oxosuccinate (R01652). Non-enzymatic.

[dTDP-L-Rha biosynthesis, Glc-1P => dTDP-L-Rha (module M00793, complete in this genome)]
1. D-Glucose 1-phosphate <=> dTDP-glucose. dTTP + D-Glucose 1-phosphate <=> Diphosphate + dTDP-glucose (R02328, EC 2.7.7.24). Catalysed by glucose-1-phosphate thymidylyltransferase: Cbs_2602, Cbs_4756.
2. dTDP-glucose <=> dTDP-4-oxo-6-deoxy-D-glucose. dTDP-glucose <=> dTDP-4-oxo-6-deoxy-D-glucose + H2O (R06513, EC 4.2.1.46). Catalysed by dTDP-glucose 4,6-dehydratase: Cbs_2578, Cbs_4754.
3. dTDP-4-oxo-6-deoxy-D-glucose <=> dTDP-4-dehydro-beta-L-rhamnose (R06514, EC 5.1.3.13). Catalysed by dTDP-4-dehydrorhamnose 3,5-epimerase: Cbs_2601, Cbs_4755.
4. dTDP-4-dehydro-beta-L-rhamnose <=> dTDP-L-rhamnose. dTDP-L-rhamnose + NADP+ <=> dTDP-4-dehydro-beta-L-rhamnose + NADPH + H+ (R02777, EC 1.1.1.133). Catalysed by dTDP-4-dehydrorhamnose reductase: Cbs_2579, Cbs_4752.

[C10-C20 isoprenoid biosynthesis, bacteria (module M00364, complete in this genome)]
1. Dimethylallyl diphosphate + Isopentenyl diphosphate <=> Geranyl diphosphate. Dimethylallyl diphosphate + Isopentenyl diphosphate <=> Diphosphate + Geranyl diphosphate (R01658, EC 2.5.1.1). Catalysed by geranylgeranyl diphosphate synthase, type II: Cbs_1705.
2. Geranyl diphosphate + Isopentenyl diphosphate <=> trans,trans-Farnesyl diphosphate. Geranyl diphosphate + Isopentenyl diphosphate <=> Diphosphate + trans,trans-Farnesyl diphosphate (R02003, EC 2.5.1.10). Catalysed by geranylgeranyl diphosphate synthase, type II: Cbs_1705.
3. trans,trans-Farnesyl diphosphate + Isopentenyl diphosphate <=> Geranylgeranyl diphosphate. trans,trans-Farnesyl diphosphate + Isopentenyl diphosphate <=> Diphosphate + Geranylgeranyl diphosphate (R02061, EC 2.5.1.29). Catalysed by geranylgeranyl diphosphate synthase, type II: Cbs_1705.

[Heme biosynthesis, archaea, siroheme => heme (module M00847, complete in this genome)]
1. Siroheme <=> 12,18-Didecarboxysiroheme. Siroheme <=> 12,18-Didecarboxysiroheme + 2 CO2 (R12000, EC 4.1.1.111). Catalysed by siroheme decarboxylase: Cbs_2009, Cbs_2010.
2. 12,18-Didecarboxysiroheme <=> Fe-coproporphyrin III (R12001). Catalysed by Fe-coproporphyrin III synthase: Cbs_2007.
3. Fe-coproporphyrin III <=> Heme. Fe-coproporphyrin III + 2 S-Adenosyl-L-methionine <=> Heme + 2 CO2 + 2 5'-Deoxyadenosine + 2 L-Methionine (R12002, EC 1.3.98.6). Catalysed by AdoMet-dependent heme synthase: Cbs_2008.

[Cysteine biosynthesis, serine => cysteine (module M00021, complete in this genome)]
1. L-Serine <=> O-Acetyl-L-serine. L-Serine + Acetyl-CoA <=> O-Acetyl-L-serine + CoA (R00586, EC 2.3.1.30). Catalysed by serine O-acetyltransferase: Cbs_0247, Cbs_0578.
2. O-Acetyl-L-serine + Hydrogen sulfide <=> L-Cysteine. O-Acetyl-L-serine + Hydrogen sulfide <=> L-Cysteine + Acetate (R00897, EC 2.5.1.47). Catalysed by cysteine synthase: Cbs_0577, Cbs_0630.

[Riboflavin biosynthesis, plants and bacteria, GTP => riboflavin/FMN/FAD (module M00125, partly present)]
1. GTP <=> 2,5-Diamino-6-(5-phospho-D-ribosylamino)pyrimidin-4(3H)-one. GTP + 4 H2O <=> Formate + 2,5-Diamino-6-(5-phospho-D-ribosylamino)pyrimidin-4(3H)-one + 2 Orthophosphate (R00425, EC 3.5.4.25). Catalysed by 3,4-dihydroxy 2-butanone 4-phosphate synthase / GTP cyclohydrolase II: Cbs_1226.
2. 2,5-Diamino-6-(5-phospho-D-ribosylamino)pyrimidin-4(3H)-one <=> 5-Amino-6-(5'-phosphoribosylamino)uracil. 2,5-Diamino-6-(5-phospho-D-ribosylamino)pyrimidin-4(3H)-one + H2O <=> 5-Amino-6-(5'-phosphoribosylamino)uracil + Ammonia (R03459, EC 3.5.4.26). Catalysed by diaminohydroxyphosphoribosylaminopyrimidine deaminase / 5-amino-6-(5-phosphoribosylamino)uracil reductase: Cbs_1224.
3. 5-Amino-6-(5'-phosphoribosylamino)uracil <=> 5-Amino-6-(5'-phospho-D-ribitylamino)uracil. 5-Amino-6-(5'-phospho-D-ribitylamino)uracil + NADP+ <=> 5-Amino-6-(5'-phosphoribosylamino)uracil + NADPH + H+ (R03458, EC 1.1.1.193). Catalysed by diaminohydroxyphosphoribosylaminopyrimidine deaminase / 5-amino-6-(5-phosphoribosylamino)uracil reductase: Cbs_1224.
4. 5-Amino-6-(5'-phospho-D-ribitylamino)uracil <=> 5-Amino-6-(1-D-ribitylamino)uracil. Reaction R07280. No gene is listed for this step.
5. New starting compound: D-Ribulose 5-phosphate <=> L-3,4-Dihydroxybutan-2-one 4-phosphate. D-Ribulose 5-phosphate <=> L-3,4-Dihydroxybutan-2-one 4-phosphate + Formate (R07281, EC 4.1.99.12). Catalysed by 3,4-dihydroxy 2-butanone 4-phosphate synthase / GTP cyclohydrolase II: Cbs_1226.
6. 5-Amino-6-(1-D-ribitylamino)uracil + L-3,4-Dihydroxybutan-2-one 4-phosphate <=> 6,7-Dimethyl-8-(D-ribityl)lumazine. 5-Amino-6-(1-D-ribitylamino)uracil + L-3,4-Dihydroxybutan-2-one 4-phosphate <=> 6,7-Dimethyl-8-(D-ribityl)lumazine + 2 H2O + Orthophosphate (R04457, EC 2.5.1.78). Catalysed by 6,7-dimethyl-8-ribityllumazine synthase: ribH (Cbs_1227).
7. 6,7-Dimethyl-8-(D-ribityl)lumazine <=> Riboflavin. 2 6,7-Dimethyl-8-(D-ribityl)lumazine <=> Riboflavin + 5-Amino-6-(1-D-ribitylamino)uracil (R00066, EC 2.5.1.9). Catalysed by riboflavin synthase: Cbs_1225.
8. Riboflavin <=> FMN. ATP + Riboflavin <=> ADP + FMN (R00549, EC 2.7.1.26). Catalysed by riboflavin kinase / FMN adenylyltransferase: ribC (Cbs_1206).
9. FMN <=> FAD. ATP + FMN <=> Diphosphate + FAD (R00161, EC 2.7.7.2). Catalysed by riboflavin kinase / FMN adenylyltransferase: ribC.

[Lysine biosynthesis, DAP aminotransferase pathway, aspartate => lysine (module M00527, partly present)]
1. L-Aspartate <=> 4-Phospho-L-aspartate. Reaction R00480 (Cbs_1211, Cbs_4207), as in step 1 of module M00018.
2. 4-Phospho-L-aspartate <=> L-Aspartate 4-semialdehyde. Reaction R02291 (Cbs_0518, Cbs_1797), as in step 2 of module M00018.
3. L-Aspartate 4-semialdehyde <=> (2S,4S)-4-Hydroxy-2,3,4,5-tetrahydrodipicolinate. L-Aspartate 4-semialdehyde + Pyruvate <=> (2S,4S)-4-Hydroxy-2,3,4,5-tetrahydrodipicolinate + H2O (R10147, EC 4.3.3.7). Catalysed by 4-hydroxy-tetrahydrodipicolinate synthase: Cbs_1796, Cbs_4776, Cbs_5037.
4. (2S,4S)-4-Hydroxy-2,3,4,5-tetrahydrodipicolinate <=> 2,3,4,5-Tetrahydrodipicolinate. 2,3,4,5-Tetrahydrodipicolinate + NAD+ + H2O <=> (2S,4S)-4-Hydroxy-2,3,4,5-tetrahydrodipicolinate + NADH + H+ (R04198, EC 1.17.1.8). Catalysed by 4-hydroxy-tetrahydrodipicolinate reductase: Cbs_1795, Cbs_2934. Alternatively: 2,3,4,5-Tetrahydrodipicolinate + NADP+ + H2O <=> (2S,4S)-4-Hydroxy-2,3,4,5-tetrahydrodipicolinate + NADPH + H+ (R04199, EC 1.17.1.8). Catalysed by 4-hydroxy-tetrahydrodipicolinate reductase: Cbs_1795, Cbs_2934.
5. 2,3,4,5-Tetrahydrodipicolinate <=> LL-2,6-Diaminoheptanedioate. Reaction R07613. No gene is listed for this step.
6. LL-2,6-Diaminoheptanedioate <=> meso-2,6-Diaminoheptanedioate (R02735, EC 5.1.1.7). Catalysed by diaminopimelate epimerase: dapF (Cbs_1600).
7. meso-2,6-Diaminoheptanedioate <=> L-Lysine. meso-2,6-Diaminoheptanedioate <=> L-Lysine + CO2 (R00451, EC 4.1.1.20). Catalysed by diaminopimelate decarboxylase: Cbs_4787.

[Heme biosynthesis, plants and bacteria, glutamate => heme (module M00121, partly present)]
1. L-Glutamate <=> L-Glutamyl-tRNA(Glu). tRNA(Glu) + L-Glutamate + ATP <=> L-Glutamyl-tRNA(Glu) + Diphosphate + AMP (R05578, EC 6.1.1.17). Catalysed by glutamyl-tRNA synthetase: Cbs_1427.
2. L-Glutamyl-tRNA(Glu) <=> (S)-4-Amino-5-oxopentanoate. L-Glutamyl-tRNA(Glu) + NADPH + H+ <=> (S)-4-Amino-5-oxopentanoate + tRNA(Glu) + NADP+ (R04109, EC 1.2.1.70). Catalysed by glutamyl-tRNA reductase: hemA (Cbs_1283).
3. (S)-4-Amino-5-oxopentanoate <=> 5-Aminolevulinate. 5-Aminolevulinate <=> (S)-4-Amino-5-oxopentanoate (R02272, EC 5.4.3.8). Catalysed by glutamate-1-semialdehyde 2,1-aminomutase: Cbs_1288.
4. 5-Aminolevulinate <=> Porphobilinogen. 2 5-Aminolevulinate <=> Porphobilinogen + 2 H2O (R00036, EC 4.2.1.24). Catalysed by porphobilinogen synthase: Cbs_1287.
5. Porphobilinogen <=> Hydroxymethylbilane. 4 Porphobilinogen + H2O <=> Hydroxymethylbilane + 4 Ammonia (R00084, EC 2.5.1.61). Catalysed by hydroxymethylbilane synthase: hemC (Cbs_1285).
6. Hydroxymethylbilane <=> Uroporphyrinogen III. Hydroxymethylbilane <=> Uroporphyrinogen III + H2O (R03165, EC 4.2.1.75). Catalysed by uroporphyrinogen III methyltransferase / synthase: Cbs_1286.
7. Uroporphyrinogen III <=> Coproporphyrinogen III. Uroporphyrinogen III <=> Coproporphyrinogen III + 4 CO2 (R03197, EC 4.1.1.37). Catalysed by uroporphyrinogen decarboxylase: Cbs_0709.
8. Coproporphyrinogen III <=> Protoporphyrinogen IX. Reaction R03220 or R06895. No gene is listed for this step.
9. Protoporphyrinogen IX => Protoporphyrin. Reaction R03222 or R09489 or R12605. No gene is listed for this step.
10. Protoporphyrin <=> Heme. Reaction R00310. No gene is listed for this step.

[Siroheme biosynthesis, glutamyl-tRNA => siroheme (module M00846, partly present)]
1. L-Glutamyl-tRNA(Glu) <=> (S)-4-Amino-5-oxopentanoate. Reaction R04109 (hemA), as in step 2 of module M00121.
2. (S)-4-Amino-5-oxopentanoate <=> 5-Aminolevulinate. Reaction R02272 (Cbs_1288), as in step 3 of module M00121.
3. 5-Aminolevulinate <=> Porphobilinogen. Reaction R00036 (Cbs_1287), as in step 4 of module M00121.
4. Porphobilinogen <=> Hydroxymethylbilane. Reaction R00084 (hemC), as in step 5 of module M00121.
5. Hydroxymethylbilane <=> Uroporphyrinogen III. Reaction R03165 (Cbs_1286), as in step 6 of module M00121.
6. Uroporphyrinogen III <=> Precorrin 2. 2 S-Adenosyl-L-methionine + Uroporphyrinogen III <=> 2 S-Adenosyl-L-homocysteine + Precorrin 2 (R03194, EC 2.1.1.107). Catalysed by uroporphyrinogen III methyltransferase / synthase: Cbs_1286.
7. Precorrin 2 <=> Sirohydrochlorin. Precorrin 2 + NAD+ <=> Sirohydrochlorin + NADH + H+ (R03947, EC 1.3.1.76). Catalysed by precorrin-2 dehydrogenase: Cbs_1284.
8. Sirohydrochlorin <=> Siroheme. Reaction R02864. No gene is listed for this step.

[Shikimate pathway, phosphoenolpyruvate + erythrose-4P => chorismate (module M00022, partly present)]
1. Phosphoenolpyruvate + D-Erythrose 4-phosphate <=> 2-Dehydro-3-deoxy-D-arabino-heptonate 7-phosphate. Phosphoenolpyruvate + D-Erythrose 4-phosphate + H2O <=> 2-Dehydro-3-deoxy-D-arabino-heptonate 7-phosphate + Orthophosphate (R01826, EC 2.5.1.54). Catalysed by 3-deoxy-7-phosphoheptulonate synthase: Cbs_0692, Cbs_2438; 3-deoxy-7-phosphoheptulonate synthase: Cbs_4569, Cbs_4577.
2. 2-Dehydro-3-deoxy-D-arabino-heptonate 7-phosphate <=> 3-Dehydroquinate. 2-Dehydro-3-deoxy-D-arabino-heptonate 7-phosphate <=> 3-Dehydroquinate + Orthophosphate (R03083, EC 4.2.3.4). Catalysed by 3-dehydroquinate synthase: aroB (Cbs_4576).
3. 3-Dehydroquinate <=> 3-Dehydroshikimate. 3-Dehydroquinate <=> 3-Dehydroshikimate + H2O (R03084, EC 4.2.1.10). Catalysed by 3-dehydroquinate dehydratase II: Cbs_4570.
4. 3-Dehydroshikimate <=> Shikimate. Reaction R02413. No gene is listed for this step.
5. Shikimate <=> Shikimate 3-phosphate. ATP + Shikimate <=> ADP + Shikimate 3-phosphate (R02412, EC 2.7.1.71). Catalysed by shikimate kinase: Cbs_4571.
6. Shikimate 3-phosphate <=> 5-O-(1-Carboxyvinyl)-3-phosphoshikimate. Phosphoenolpyruvate + Shikimate 3-phosphate <=> Orthophosphate + 5-O-(1-Carboxyvinyl)-3-phosphoshikimate (R03460, EC 2.5.1.19). Catalysed by 3-phosphoshikimate 1-carboxyvinyltransferase: Cbs_4575.
7. 5-O-(1-Carboxyvinyl)-3-phosphoshikimate <=> Chorismate. 5-O-(1-Carboxyvinyl)-3-phosphoshikimate <=> Chorismate + Orthophosphate (R01714, EC 4.2.3.5). Catalysed by chorismate synthase: Cbs_4574.

[Ornithine-ammonia cycle (module M00978, partly present)]
1. Ammonia <=> L-Glutamine. ATP + L-Glutamate + Ammonia <=> ADP + Orthophosphate + L-Glutamine (R00253, EC 6.3.1.2). Catalysed by glutamine synthetase: Cbs_0444, Cbs_4206.
2. L-Glutamine <=> Carbamoyl phosphate. 2 ATP + L-Glutamine + HCO3- + H2O <=> 2 ADP + Orthophosphate + L-Glutamate + Carbamoyl phosphate (R00575, EC 6.3.5.5). Catalysed by carbamoyl-phosphate synthase large subunit: carB (Cbs_0029); carbamoyl-phosphate synthase small subunit: Cbs_0028.
3. Carbamoyl phosphate <=> L-Citrulline. Carbamoyl phosphate + L-Ornithine <=> Orthophosphate + L-Citrulline (R01398, EC 2.1.3.3). Catalysed by ornithine carbamoyltransferase: Cbs_2446, Cbs_4521.
4. L-Citrulline <=> N-(L-Arginino)succinate. ATP + L-Citrulline + L-Aspartate <=> AMP + Diphosphate + N-(L-Arginino)succinate (R01954, EC 6.3.4.5). Catalysed by argininosuccinate synthase: Cbs_4515.
5. N-(L-Arginino)succinate <=> L-Arginine. N-(L-Arginino)succinate <=> Fumarate + L-Arginine (R01086, EC 4.3.2.1). Catalysed by argininosuccinate lyase: Cbs_4516.
6. L-Arginine <=> CO2 + Ammonia. Reaction R13308. No gene is listed for this step.

[Trehalose biosynthesis, D-glucose-1P => trehalose (module M00565, partly present)]
1. D-Glucose 1-phosphate <=> ADP-glucose. ATP + D-Glucose 1-phosphate <=> Diphosphate + ADP-glucose (R00948, EC 2.7.7.27). Catalysed by glucose-1-phosphate adenylyltransferase: Cbs_4904, glgC (Cbs_4905).
2. ADP-glucose <=> Amylose. ADP-glucose + Amylose <=> ADP + Amylose (R02421, EC 2.4.1.21). Catalysed by starch synthase: glgA (Cbs_4908).
3. Amylose <=> Starch (R02110, EC 2.4.1.18). Catalysed by 1,4-alpha-glucan branching enzyme: Cbs_4909.
4. Starch <=> Maltodextrin. Starch + n H2O <=> (n+1) Maltodextrin (R11261, EC 3.2.1.68). Catalysed by isoamylase: Cbs_2468.
5. Maltodextrin <=> 1-alpha-D-[(1->4)-alpha-D-Glucosyl](n-1)-alpha-D-glucopyranoside. Reaction R01824. No gene is listed for this step.
6. 1-alpha-D-[(1->4)-alpha-D-Glucosyl](n-1)-alpha-D-glucopyranoside <=> alpha,alpha-Trehalose. Reaction R11256. No gene is listed for this step.

[Phenylalanine biosynthesis, chorismate => phenylpyruvate => phenylalanine (module M00024, partly present)]
1. Chorismate <=> Prephenate (R01715, EC 5.4.99.5). Catalysed by chorismate mutase: Cbs_1295; chorismate mutase / prephenate dehydratase: Cbs_4573.
2. Prephenate <=> Phenylpyruvate. Prephenate <=> Phenylpyruvate + H2O + CO2 (R01373, EC 4.2.1.51). Catalysed by chorismate mutase / prephenate dehydratase: Cbs_4573.
3. Phenylpyruvate <=> L-Phenylalanine. L-Phenylalanine + 2-Oxoglutarate <=> Phenylpyruvate + L-Glutamate (R00694, EC 2.6.1.1, 2.6.1.9). Catalysed by aspartate aminotransferase: Cbs_4316; histidinol-phosphate aminotransferase: Cbs_1318, Cbs_1812; aspartate aminotransferase: Cbs_4794.

[Further reactions]
  Acetyl-CoA <=> Acetoacetyl-CoA. 2 Acetyl-CoA <=> CoA + Acetoacetyl-CoA (R00238, EC 2.3.1.9). Catalysed by acetyl-CoA C-acetyltransferase: Cbs_0411, Cbs_3630.
  2-Phosphoglycolate <=> Glycolate. 2-Phosphoglycolate + H2O <=> Glycolate + Orthophosphate (R01334, EC 3.1.3.18). Catalysed by phosphoglycolate phosphatase: Cbs_2326, Cbs_3741.
  Glycine <=> L-Serine. 5,10-Methylenetetrahydrofolate + Glycine + H2O <=> Tetrahydrofolate + L-Serine (R00945, EC 2.1.2.1). Catalysed by glycine hydroxymethyltransferase: glyA (Cbs_1868).
  1,4-Dihydroxy-2-naphthoate + all-trans-Polyprenyl diphosphate <=> Demethylmenaquinol. all-trans-Polyprenyl diphosphate + 1,4-Dihydroxy-2-naphthoate <=> Demethylmenaquinol + Diphosphate + CO2 (R10757, EC 2.5.1.74). Catalysed by 1,4-dihydroxy-2-naphthoate polyprenyltransferase: Cbs_2965, Cbs_2999.
  Demethylmenaquinol <=> Menaquinol. Demethylmenaquinol + S-Adenosyl-L-methionine <=> Menaquinol + S-Adenosyl-L-homocysteine (R09736, EC 2.1.1.163). Catalysed by demethylmenaquinone methyltransferase / 2-methoxy-6-polyprenyl-1,4-benzoquinol methylase: Cbs_2963.
  2-Methoxy-6-all-trans-polyprenyl-1,4-benzoquinol <=> 5-Methoxy-2-methyl-3-(all-trans-polyprenyl)benzene-1,4-diol. S-Adenosyl-L-methionine + 2-Methoxy-6-all-trans-polyprenyl-1,4-benzoquinol <=> S-Adenosyl-L-homocysteine + 5-Methoxy-2-methyl-3-(all-trans-polyprenyl)benzene-1,4-diol (R09737, EC 2.1.1.201). Catalysed by demethylmenaquinone methyltransferase / 2-methoxy-6-polyprenyl-1,4-benzoquinol methylase: Cbs_2963.
  D-Fructose 6-phosphate <=> D-Mannose 6-phosphate. D-Mannose 6-phosphate <=> D-Fructose 6-phosphate (R00772, EC 5.3.1.8). Catalysed by mannose-6-phosphate isomerase: Cbs_0996.
  D-Mannose 1-phosphate <=> GDP-mannose. GTP + D-Mannose 1-phosphate <=> Diphosphate + GDP-mannose (R00885, EC 2.7.7.13). Catalysed by mannose-1-phosphate guanylyltransferase: Cbs_0318.
  Anthraniloyl-CoA <=> 2-Methylquinolin-4-ol. Anthraniloyl-CoA + 2 Malonyl-CoA <=> 2-Methylquinolin-4-ol + 3 CO2 + 3 CoA (R12049, EC 2.3.1.-). Catalysed by acyl carrier protein: Cbs_0682, acpP (Cbs_1169), Cbs_2095.
  Indoleglycerol phosphate <=> Indole. Indoleglycerol phosphate <=> Indole + D-Glyceraldehyde 3-phosphate (R02340, EC 4.2.1.20). Catalysed by tryptophan synthase alpha chain: Cbs_1755; tryptophan synthase beta chain: Cbs_1754.
  L-Methionine <=> S-Adenosyl-L-methionine. Orthophosphate + Diphosphate + S-Adenosyl-L-methionine <=> ATP + L-Methionine + H2O (R00177, EC 2.5.1.6). Catalysed by S-adenosylmethionine synthetase: Cbs_0428, Cbs_4050.
  Phosphoenolpyruvate <=> 3-Phosphonopyruvate (R00661, EC 5.4.2.9). Catalysed by phosphoenolpyruvate phosphomutase / 2-hydroxyethylphosphonate cytidylyltransferase: Cbs_4338.
  3-Phosphonopyruvate <=> Phosphonoacetaldehyde. 3-Phosphonopyruvate <=> Phosphonoacetaldehyde + CO2 (R04053, EC 4.1.1.82). Catalysed by phosphonopyruvate decarboxylase: Cbs_4337.
  2-Hydroxyethylphosphonate <=> Cytidine 5'-{[hydroxy(2-hydroxyethyl)phosphonoyl]phosphate}. 2-Hydroxyethylphosphonate + CTP <=> Cytidine 5'-{[hydroxy(2-hydroxyethyl)phosphonoyl]phosphate} + Diphosphate (R12498, EC 2.7.7.104). Catalysed by phosphoenolpyruvate phosphomutase / 2-hydroxyethylphosphonate cytidylyltransferase: Cbs_4338.
  L-Arogenate <=> L-Phenylalanine. L-Arogenate <=> L-Phenylalanine + H2O + CO2 (R00691, EC 4.2.1.51). Catalysed by chorismate mutase / prephenate dehydratase: Cbs_4573.
  L-Glutamate + L-Cysteine => gamma-L-Glutamyl-L-cysteine. ATP + L-Glutamate + L-Cysteine <=> ADP + Orthophosphate + gamma-L-Glutamyl-L-cysteine (R00894, EC 6.3.2.2). Catalysed by glutamate---cysteine ligase: Cbs_1862.
  trans,trans-Farnesyl diphosphate <=> di-trans,poly-cis-Undecaprenyl diphosphate. trans,trans-Farnesyl diphosphate + 8 Isopentenyl diphosphate <=> di-trans,poly-cis-Undecaprenyl diphosphate + 8 Diphosphate (R06447, EC 2.5.1.31). Catalysed by undecaprenyl diphosphate synthase: Cbs_1192, Cbs_1282.
  trans,trans-Farnesyl diphosphate <=> all-trans-Octaprenyl diphosphate. trans,trans-Farnesyl diphosphate + 5 Isopentenyl diphosphate <=> all-trans-Octaprenyl diphosphate + 5 Diphosphate (R09248, EC 2.5.1.90). Catalysed by octaprenyl-diphosphate synthase: Cbs_2969.
  Acyl-carrier protein + Malonyl-CoA <=> Malonyl-[acyl-carrier protein]. Malonyl-CoA + Acyl-carrier protein <=> CoA + Malonyl-[acyl-carrier protein] (R01626, EC 2.3.1.39). Catalysed by [acyl-carrier-protein] S-malonyltransferase: Cbs_0257, Cbs_1070.
  Acetyl-CoA <=> Malonyl-CoA. ATP + Acetyl-CoA + HCO3- <=> ADP + Orthophosphate + Malonyl-CoA (R00742, EC 6.4.1.2). Catalysed by acetyl-CoA carboxylase, biotin carboxylase subunit: Cbs_1075, Cbs_2754; acetyl-CoA carboxylase carboxyl transferase subunit alpha: Cbs_1077; acetyl-CoA carboxylase carboxyl transferase subunit beta: Cbs_1076; acetyl-CoA carboxylase biotin carboxyl carrier protein: Cbs_1073, Cbs_2755.
  Acetaldehyde <=> Acetate. Acetaldehyde + NAD+ + H2O <=> Acetate + NADH + H+ (R00710, EC 1.2.1.3). Catalysed by aldehyde dehydrogenase (NAD+): Cbs_0727, Cbs_0729, Cbs_1953.
